One subsystem of blankName (saracardoso/Metabolic_Models), a genome-scale metabolic model of Homo sapiens: 4034 reactions and 586 genes (part 1 of 22).

- glucosyl-(alpha-D-mannosyl)6-beta-D-mannosyl-diacetylchitobiosyl-L-asparagine (protein) [endoplasmic reticulum] → glucosyl-(alpha-D-mannosyl)6-beta-D-mannosyl-diacetylchitobiosyl-L-asparagine (protein) [Golgi apparatus]. MAR07294, no gene assigned. MetaNetX MNXR99837.
- (alpha-D-Glucosyl)3-(alpha-D-mannosyl)8-beta-D-mannosyl-diacetylchitobiosyl-L-asparagine (protein) [endoplasmic reticulum] → (alpha-D-Glucosyl)3-(alpha-D-mannosyl)8-beta-D-mannosyl-diacetylchitobiosyl-L-asparagine (protein) [Golgi apparatus]. MAR07295, no gene assigned. MetaNetX MNXR99853. Closed in the default model.
- (alpha-D-Glucosyl)2-(alpha-D-mannosyl)8-beta-D-mannosyl-diacetylchitobiosyl-L-asparagine (protein) [endoplasmic reticulum] → (alpha-D-Glucosyl)2-(alpha-D-mannosyl)8-beta-D-mannosyl-diacetylchitobiosyl-L-asparagine (protein) [Golgi apparatus]. MAR07296, no gene assigned. MetaNetX MNXR99851. Closed in the default model.
- (alpha-D-Glucosyl)-(alpha-D-mannosyl)8-beta-D-mannosyl-diacetylchitobiosyl-L-asparagine (protein) [endoplasmic reticulum] → (alpha-D-Glucosyl)-(alpha-D-mannosyl)8-beta-D-mannosyl-diacetylchitobiosyl-L-asparagine (protein) [Golgi apparatus]. MAR07297, no gene assigned. MetaNetX MNXR99840. Closed in the default model.
- glucosyl-(alpha-D-mannosyl)7-beta-D-mannosyl-diacetylchitobiosyl-L-asparagine, isoform B (protein) [endoplasmic reticulum] → glucosyl-(alpha-D-mannosyl)7-beta-D-mannosyl-diacetylchitobiosyl-L-asparagine, isoform B (protein) [Golgi apparatus]. MAR07298, no gene assigned. MetaNetX MNXR99838.
- glucosyl-(alpha-D-mannosyl)7-beta-D-mannosyl-diacetylchitobiosyl-L-asparagine, isoform C (protein) [endoplasmic reticulum] → glucosyl-(alpha-D-mannosyl)7-beta-D-mannosyl-diacetylchitobiosyl-L-asparagine, isoform C (protein) [Golgi apparatus]. MAR07299, no gene assigned. MetaNetX MNXR99839. Closed in the default model.
- (alpha-D-mannosyl)7-beta-D-mannosyl-diacetylchitobiosyl-L-asparagine, isoform B (protein) [endoplasmic reticulum] → (alpha-D-mannosyl)7-beta-D-mannosyl-diacetylchitobiosyl-L-asparagine, isoform B (protein) [Golgi apparatus]. MAR07300, no gene assigned. MetaNetX MNXR101323.
- (4Z,7Z,10Z,13Z,16Z,19Z)-docosahexaenoyl-CoA [cytosol] ⇌ (4Z,7Z,10Z,13Z,16Z,19Z)-docosahexaenoyl-CoA [peroxisome]. MAR02514, no gene assigned.
- (4Z,7Z,10Z,13Z,16Z)-docosapentaenoyl-CoA [cytosol] ⇌ (4Z,7Z,10Z,13Z,16Z)-docosapentaenoyl-CoA [peroxisome]. MAR02412, no gene assigned.
- acetyl-CoA [cytosol] ⇌ acetyl-CoA [peroxisome]. MAR03106, no gene assigned.
- phytanoyl-CoA [cytosol] ⇌ phytanoyl-CoA [peroxisome]. MAR03481, encoded by SCP2.
- 4(R),8-dimethyl-nonanoyl-CoA [cytosol] ⇌ 4(R),8-dimethyl-nonanoyl-CoA [peroxisome]. MAR03517, no gene assigned.
- 3alpha,7alpha,12alpha-trihydroxy-5beta-cholestanate [cytosol] ⇌ 3alpha,7alpha,12alpha-trihydroxy-5beta-cholestanate [endoplasmic reticulum]. MAR01619 (EC 6.2.1.7), encoded by SLC27A5 or SLC27A2. PMID 12543708. MetaNetX MNXR104803.
- 3alpha,7alpha,12alpha-trihydroxy-5beta-cholestanate [cytosol] ⇌ 3alpha,7alpha,12alpha-trihydroxy-5beta-cholestanate [mitochondria]. MAR01620 (EC 6.2.1.7), encoded by SLC27A5 or SLC27A2. PMID 12543708. KEGG R04507; MetaNetX MNXR105206, MNXR108935.
- 3alpha,7alpha,12alpha-trihydroxy-5beta-cholestanate [mitochondria] → 3alpha,7alpha,12alpha-trihydroxy-5beta-cholestanate [peroxisome]. Lipid, Flip-Flop Intracellular Transport (EC 2.3.1.21), no gene assigned. PMID 12840657. MetaNetX MNXR104803. Closed in the default model.
- 3alpha,7alpha,12alpha-trihydroxy-5beta-cholestanate [cytosol] + ATP [cytosol] + H2O [cytosol] → 3alpha,7alpha,12alpha-trihydroxy-5beta-cholestanate [peroxisome] + ADP [cytosol] + H+ [cytosol] + Pi [cytosol]. MAR01622, encoded by ABCD3. PMID 17173541. MetaNetX MNXR106326.
- 3alpha,7alpha,12alpha-trihydroxy-5beta-cholestanate [cytosol] → 3alpha,7alpha,12alpha-trihydroxy-5beta-cholestanate [peroxisome]. MAR01623, no gene assigned. Closed in the default model.
- 25(R)THCA-CoA [cytosol] ⇌ 25(R)THCA-CoA [peroxisome]. MAR01629 (EC 1.14.13.95), encoded by CYP8B1. PMID 12543708. MetaNetX MNXR125295.
- 25(R)THCA-CoA [cytosol] ⇌ 25(R)THCA-CoA [mitochondria]. MAR01630 (EC 1.14.13.95), encoded by CYP8B1. PMID 12543708. MetaNetX MNXR125295.
- 25(R)THCA-CoA [cytosol] ⇌ 25(R)THCA-CoA [endoplasmic reticulum]. MAR01631 (EC 1.14.13.95), encoded by CYP8B1. PMID 12543708. MetaNetX MNXR125295.
- 25(R)THCA-CoA [endoplasmic reticulum] + ATP [endoplasmic reticulum] + H2O [endoplasmic reticulum] → 25(R)THCA-CoA [peroxisome] + ADP [endoplasmic reticulum] + H+ [endoplasmic reticulum] + Pi [endoplasmic reticulum]. Postulated Transport Reaction, no gene assigned. PMID 12543708, 17034878. MetaNetX MNXR105424. Closed in the default model.
- cholate [peroxisome] → cholate [cytosol]. MAR01665 (EC 6.2.1.7), encoded by SLC27A5 or SLC27A2. PMID 12543708. MetaNetX MNXR125298.
- cholate [cytosol] ⇌ cholate [endoplasmic reticulum]. MAR01850, no gene assigned. PMID 15975683. MetaNetX MNXR105409.
- ATP [cytosol] + cholate [cytosol] + H2O [cytosol] → ADP [cytosol] + cholate [extracellular] + H+ [cytosol] + Pi [cytosol]. MAR08658, encoded by ABCB11 or ABCC3. Rhea 50049, 50048; MetaNetX MNXR96698. Closed in the default model.
- cholate [extracellular] + HCO3- [cytosol] → cholate [cytosol] + HCO3- [extracellular]. MAR08659, encoded by SLCO1A2 or SLCO1B3 or SLCO1B1. MetaNetX MNXR96695. Closed in the default model.
- GSH [cytosol] + HCO3- [cytosol] + lithocholate [extracellular] ⇌ GSH [extracellular] + HCO3- [extracellular] + lithocholate [cytosol]. MAR06060, encoded by SLCO1A2 and SLCO1B3. PMID 11076394, 11076396, 14579113. MetaNetX MNXR106040.
- GSH [cytosol] + HCO3- [cytosol] + taurolithocholate [extracellular] ⇌ GSH [extracellular] + HCO3- [extracellular] + taurolithocholate [cytosol]. MAR06061, encoded by SLCO1A2 and SLCO1B3. PMID 11076394, 11076396, 14579113. MetaNetX MNXR106041.
- glycolithocholate [extracellular] + GSH [cytosol] + HCO3- [cytosol] ⇌ glycolithocholate [cytosol] + GSH [extracellular] + HCO3- [extracellular]. MAR06062, encoded by SLCO1A2 and SLCO1B3. PMID 11076394, 11076396, 14579113. MetaNetX MNXR106042.
- GSH [cytosol] + HCO3- [cytosol] + tauroursodeoxycholate [extracellular] ⇌ GSH [extracellular] + HCO3- [extracellular] + tauroursodeoxycholate [cytosol]. MAR06064, encoded by SLCO1A2 and SLCO1B3. PMID 11076394, 11076396, 14579113. MetaNetX MNXR106044.
- GSH [cytosol] + HCO3- [cytosol] + sulfoglycolithocholate [extracellular] ⇌ GSH [extracellular] + HCO3- [extracellular] + sulfoglycolithocholate [cytosol]. MAR06066, encoded by SLCO1A2 and SLCO1B3. PMID 11076394, 11076396, 14579113. MetaNetX MNXR106046.
- GSH [cytosol] + HCO3- [cytosol] + thyroxine [extracellular] ⇌ GSH [extracellular] + HCO3- [extracellular] + thyroxine [cytosol]. MAR06097, encoded by SLCO1A2 and SLCO1B3. PMID 11076394, 11076396, 14579113. MetaNetX MNXR106091.
- GSH [cytosol] + HCO3- [cytosol] + leukotriene C4 [extracellular] ⇌ GSH [extracellular] + HCO3- [extracellular] + leukotriene C4 [cytosol]. MAR06103, encoded by SLCO1B1. PMID 11076394, 11076396, 14579113. MetaNetX MNXR106095.
- GSH [cytosol] + HCO3- [cytosol] + thromboxane B2 [extracellular] ⇌ GSH [extracellular] + HCO3- [extracellular] + thromboxane B2 [cytosol]. MAR06105, encoded by SLCO1B1. PMID 11076394, 11076396, 14579113. MetaNetX MNXR106097.
- GSH [cytosol] + HCO3- [cytosol] + leukotriene E4 [extracellular] ⇌ GSH [extracellular] + HCO3- [extracellular] + leukotriene E4 [cytosol]. MAR06106, encoded by SLCO1B1. PMID 11076394, 11076396, 14579113. MetaNetX MNXR106098.
- GSH [cytosol] + HCO3- [cytosol] + noradrenaline [extracellular] ⇌ GSH [extracellular] + HCO3- [extracellular] + noradrenaline [cytosol]. MAR06214, encoded by SLCO1A2 and SLCO1B3. PMID 14579113. MetaNetX MNXR106206.
- GSH [cytosol] + HCO3- [cytosol] + serotonin [extracellular] ⇌ GSH [extracellular] + HCO3- [extracellular] + serotonin [cytosol]. MAR06215, encoded by SLCO1A2 and SLCO1B3. PMID 14579113. MetaNetX MNXR106207.
- GSH [cytosol] + HCO3- [cytosol] + LTD4 [extracellular] ⇌ GSH [extracellular] + HCO3- [extracellular] + LTD4 [cytosol]. MAR06219, encoded by SLCO2A1. PMID 11076394, 11076396, 14579113. MetaNetX MNXR106211.
- 20-hydroxy-arachidonate [cytosol] + GSH [extracellular] + HCO3- [extracellular] → 20-hydroxy-arachidonate [extracellular] + GSH [cytosol] + HCO3- [cytosol]. MAR06220, encoded by SLCO2A1. PMID 11076394, 11076396, 14579113. MetaNetX MNXR106212. Closed in the default model.
- ATP [cytosol] + GSH [cytosol] + H2O [cytosol] → ADP [cytosol] + GSH [mitochondria] + H+ [cytosol] + Pi [cytosol]. MAR08771, no gene assigned. Rhea 29792, 29791; MetaNetX MNXR100447. Closed in the default model.
- AKG [cytosol] + GSH [mitochondria] ⇌ AKG [mitochondria] + GSH [cytosol]. MAR06391, encoded by SLC25A11. PMID 15845418. MetaNetX MNXR106328.
- 2-oxoadipate [cytosol] + AKG [mitochondria] ⇌ 2-oxoadipate [mitochondria] + AKG [cytosol]. MAR04237, encoded by SLC25A21. PMID 14598172. MetaNetX MNXR94819.
- AKG [cytosol] + pyruvate [extracellular] → AKG [extracellular] + pyruvate [cytosol]. MAR06014, encoded by SLC16A8 or SLC16A6 or SLC16A7 or SLC16A3 or SLC16A1 or SLC16A4 or SLC16A5. PMID 12739169. MetaNetX MNXR105995. Closed in the default model.
- AKG [extracellular] + Na+ [extracellular] → AKG [cytosol] + Na+ [cytosol]. MAR04933, encoded by SLC25A19. PMID 11287335, 11327718. MetaNetX MNXR95660.
- acetate [extracellular] + AKG [cytosol] ⇌ acetate [cytosol] + AKG [extracellular]. MAR06022, encoded by SLC16A8 or SLC16A6 or SLC16A7 or SLC16A3 or SLC16A1 or SLC16A4 or SLC16A5. PMID 12739169. MetaNetX MNXR106003.
- acetate [cytosol] + acetoacetate [extracellular] → acetate [extracellular] + acetoacetate [cytosol]. MAR06001, encoded by SLC16A8 or SLC16A6 or SLC16A7 or SLC16A3 or SLC16A1 or SLC16A4 or SLC16A5. PMID 12739169. MetaNetX MNXR105982. Closed in the default model.
- acetate [extracellular] + Na+ [extracellular] → acetate [cytosol] + Na+ [cytosol]. MAR04934, no gene assigned. PMID 12107270, 12739169, 12829793, 17245649, 18375207, 8476015, 8557697, 9786900. MetaNetX MNXR95430. Closed in the default model.
- acetate [cytosol] + pyruvate [extracellular] → acetate [extracellular] + pyruvate [cytosol]. MAR06015, encoded by SLC16A8 or SLC16A6 or SLC16A7 or SLC16A3 or SLC16A1 or SLC16A4 or SLC16A5. PMID 12739169. MetaNetX MNXR105996. Closed in the default model.
- acetate [extracellular] + H+ [extracellular] → acetate [cytosol] + H+ [cytosol]. MAR04935, encoded by SLC16A8 or SLC16A6 or SLC16A7 or SLC16A3 or SLC16A1 or SLC16A4 or SLC16A5. PMID 12107270, 12739169, 12829793, 17173541, 17245649, 18305372, 18375207, 8476015, 8557697, 9651205, 9786900. MetaNetX MNXR95429. Closed in the default model.
- acetate [cytosol] + formate [extracellular] → acetate [extracellular] + formate [cytosol]. MAR06031, encoded by SLC16A8 or SLC16A6 or SLC16A7 or SLC16A3 or SLC16A1 or SLC16A4 or SLC16A5. PMID 12739169. MetaNetX MNXR106012. Closed in the default model.
- 2-hydroxybutyrate [cytosol] + acetate [extracellular] → 2-hydroxybutyrate [extracellular] + acetate [cytosol]. MAR06008, encoded by SLC16A8 or SLC16A6 or SLC16A7 or SLC16A3 or SLC16A1 or SLC16A4 or SLC16A5. PMID 12739169. MetaNetX MNXR105989. Closed in the default model.
- 2-hydroxybutyrate [cytosol] + AKG [extracellular] ⇌ 2-hydroxybutyrate [extracellular] + AKG [cytosol]. MAR06030, encoded by SLC16A8 or SLC16A6 or SLC16A7 or SLC16A3 or SLC16A1 or SLC16A4 or SLC16A5. PMID 12739169. MetaNetX MNXR106011.
- (R)-3-hydroxybutanoate [cytosol] + 2-hydroxybutyrate [extracellular] → (R)-3-hydroxybutanoate [extracellular] + 2-hydroxybutyrate [cytosol]. MAR06054, encoded by SLC16A8 or SLC16A6 or SLC16A7 or SLC16A3 or SLC16A1 or SLC16A4 or SLC16A5. PMID 12739169. MetaNetX MNXR106035. Closed in the default model.
- (R)-3-hydroxybutanoate [extracellular] + H+ [extracellular] → (R)-3-hydroxybutanoate [cytosol] + H+ [cytosol]. MAR05018, encoded by SLC16A8 or SLC16A6 or SLC16A7 or SLC16A3 or SLC16A1 or SLC16A4 or SLC16A5. PMID 12739169, 18305372. MetaNetX MNXR96249. Closed in the default model.
- (R)-3-hydroxybutanoate [cytosol] + pyruvate [extracellular] → (R)-3-hydroxybutanoate [extracellular] + pyruvate [cytosol]. MAR06021, encoded by SLC16A8 or SLC16A6 or SLC16A7 or SLC16A3 or SLC16A1 or SLC16A4 or SLC16A5. PMID 12739169. MetaNetX MNXR106002. Closed in the default model.
- (R)-3-hydroxybutanoate [cytosol] + propanoate [extracellular] ⇌ (R)-3-hydroxybutanoate [extracellular] + propanoate [cytosol]. MAR06045, encoded by SLC16A8 or SLC16A6 or SLC16A7 or SLC16A3 or SLC16A1 or SLC16A4 or SLC16A5. PMID 12739169. MetaNetX MNXR106026.
- propanoate [cytosol] + pyruvate [extracellular] → propanoate [extracellular] + pyruvate [cytosol]. MAR06017, encoded by SLC16A8 or SLC16A6 or SLC16A7 or SLC16A3 or SLC16A1 or SLC16A4 or SLC16A5. PMID 12739169. MetaNetX MNXR105998. Closed in the default model.
- acetoacetate [cytosol] + propanoate [extracellular] → acetoacetate [extracellular] + propanoate [cytosol]. MAR06003, encoded by SLC16A8 or SLC16A6 or SLC16A7 or SLC16A3 or SLC16A1 or SLC16A4 or SLC16A5. PMID 12739169. MetaNetX MNXR105984. Closed in the default model.
- acetoacetate [extracellular] + H+ [extracellular] → acetoacetate [cytosol] + H+ [cytosol]. MAR04976, encoded by SLC16A8 or SLC16A6 or SLC16A7 or SLC16A3 or SLC16A1 or SLC16A4 or SLC16A5. PMID 12107270, 12739169, 12829793, 17173541, 17245649, 18305372, 18375207, 8476015, 8557697, 9786900. MetaNetX MNXR95207. Closed in the default model.
- acetoacetate [cytosol] + pyruvate [extracellular] → acetoacetate [extracellular] + pyruvate [cytosol]. MAR06000, encoded by SLC16A8 or SLC16A6 or SLC16A7 or SLC16A3 or SLC16A1 or SLC16A4 or SLC16A5. PMID 12739169. MetaNetX MNXR105475. Closed in the default model.
- acetoacetate [extracellular] + L-lactate [cytosol] → acetoacetate [cytosol] + L-lactate [extracellular]. MAR06004, encoded by SLC16A8 or SLC16A6 or SLC16A7 or SLC16A3 or SLC16A1 or SLC16A4 or SLC16A5. PMID 12739169. MetaNetX MNXR105985. Closed in the default model.
- acetoacetate [cytosol] + formate [extracellular] → acetoacetate [extracellular] + formate [cytosol]. MAR06002, encoded by SLC16A8 or SLC16A6 or SLC16A7 or SLC16A3 or SLC16A1 or SLC16A4 or SLC16A5. PMID 12739169. MetaNetX MNXR105983. Closed in the default model.
- 2-hydroxybutyrate [cytosol] + acetoacetate [extracellular] → 2-hydroxybutyrate [extracellular] + acetoacetate [cytosol]. MAR06006, encoded by SLC16A8 or SLC16A6 or SLC16A7 or SLC16A3 or SLC16A1 or SLC16A4 or SLC16A5. PMID 12739169. MetaNetX MNXR105987. Closed in the default model.
- 2-hydroxybutyrate [extracellular] + H+ [extracellular] → 2-hydroxybutyrate [cytosol] + H+ [cytosol]. MAR08075, encoded by SLC16A7 or SLC16A3 or SLC16A1. MetaNetX MNXR94797.
- 2-hydroxybutyrate [cytosol] + pyruvate [extracellular] → 2-hydroxybutyrate [extracellular] + pyruvate [cytosol]. MAR06007, encoded by SLC16A8 or SLC16A6 or SLC16A7 or SLC16A3 or SLC16A1 or SLC16A4 or SLC16A5. PMID 12739169. MetaNetX MNXR105988. Closed in the default model.
- butyrate [cytosol] + pyruvate [extracellular] ⇌ butyrate [extracellular] + pyruvate [cytosol]. MAR06019, encoded by SLC16A8 or SLC16A6 or SLC16A7 or SLC16A3 or SLC16A1 or SLC16A4 or SLC16A5. PMID 12739169. MetaNetX MNXR106000.
- butyrate [extracellular] → butyrate [cytosol]. MAR00155, encoded by SLC27A6 or FABP3 or SLC27A1 or CD36 or SLC27A3 or FABP2 or FABP1 or FABP7 or FABP5 or SLC27A4 or FABP6 or FABP4 or FABP12 or FABP9. Closed in the default model.
- butyrate [cytosol] + formate [extracellular] → butyrate [extracellular] + formate [cytosol]. MAR06039, encoded by SLC16A8 or SLC16A6 or SLC16A7 or SLC16A3 or SLC16A1 or SLC16A4 or SLC16A5. PMID 12739169. MetaNetX MNXR106020. Closed in the default model.
- 2-hydroxybutyrate [cytosol] + butyrate [extracellular] → 2-hydroxybutyrate [extracellular] + butyrate [cytosol]. MAR06012, encoded by SLC16A8 or SLC16A6 or SLC16A7 or SLC16A3 or SLC16A1 or SLC16A4 or SLC16A5. PMID 12739169. MetaNetX MNXR105993. Closed in the default model.
- butyrate [cytosol] + propanoate [extracellular] → butyrate [extracellular] + propanoate [cytosol]. MAR06043, encoded by SLC16A8 or SLC16A6 or SLC16A7 or SLC16A3 or SLC16A1 or SLC16A4 or SLC16A5. PMID 12739169. MetaNetX MNXR106024. Closed in the default model.
- AKG [cytosol] + butyrate [extracellular] → AKG [extracellular] + butyrate [cytosol]. MAR06027, encoded by SLC16A8 or SLC16A6 or SLC16A7 or SLC16A3 or SLC16A1 or SLC16A4 or SLC16A5. PMID 12739169. MetaNetX MNXR106008. Closed in the default model.
- AKG [extracellular] + 3 Na+ [extracellular] → AKG [cytosol] + 3 Na+ [cytosol]. MAR05992, encoded by SLC13A3. PMID 12739168, 12915942. MetaNetX MNXR95662. Closed in the default model.
- AKG [cytosol] + formate [extracellular] ⇌ AKG [extracellular] + formate [cytosol]. MAR06023, encoded by SLC16A8 or SLC16A6 or SLC16A7 or SLC16A3 or SLC16A1 or SLC16A4 or SLC16A5. PMID 12739169. MetaNetX MNXR106004.
- acetoacetate [extracellular] + AKG [cytosol] ⇌ acetoacetate [cytosol] + AKG [extracellular]. MAR06025, encoded by SLC16A8 or SLC16A6 or SLC16A7 or SLC16A3 or SLC16A1 or SLC16A4 or SLC16A5. PMID 12739169. MetaNetX MNXR106006.
- acetoacetate [cytosol] + retinoate [extracellular] → acetoacetate [extracellular] + retinoate [cytosol]. MAR06005, encoded by SLC16A8 or SLC16A6 or SLC16A7 or SLC16A3 or SLC16A1 or SLC16A4 or SLC16A5. PMID 12739169. MetaNetX MNXR105986. Closed in the default model.
- (R)-3-hydroxybutanoate [cytosol] + acetoacetate [extracellular] → (R)-3-hydroxybutanoate [extracellular] + acetoacetate [cytosol]. MAR06047, encoded by SLC16A8 or SLC16A6 or SLC16A7 or SLC16A3 or SLC16A1 or SLC16A4 or SLC16A5. PMID 12739169. MetaNetX MNXR106028. Closed in the default model.
- acetoacetate [cytosol] + butyrate [extracellular] → acetoacetate [extracellular] + butyrate [cytosol]. MAR06046, encoded by SLC16A8 or SLC16A6 or SLC16A7 or SLC16A3 or SLC16A1 or SLC16A4 or SLC16A5. PMID 12739169. MetaNetX MNXR106027. Closed in the default model.
- butyrate [cytosol] + retinoate [extracellular] → butyrate [extracellular] + retinoate [cytosol]. MAR06051, encoded by SLC16A8 or SLC16A6 or SLC16A7 or SLC16A3 or SLC16A1 or SLC16A4 or SLC16A5. PMID 12739169. MetaNetX MNXR106032. Closed in the default model.
- acetate [cytosol] + butyrate [extracellular] → acetate [extracellular] + butyrate [cytosol]. MAR06034, encoded by SLC16A8 or SLC16A6 or SLC16A7 or SLC16A3 or SLC16A1 or SLC16A4 or SLC16A5. PMID 12739169. MetaNetX MNXR106015. Closed in the default model.
- acetate [extracellular] + L-lactate [cytosol] → acetate [cytosol] + L-lactate [extracellular]. MAR06033, encoded by SLC16A8 or SLC16A6 or SLC16A7 or SLC16A3 or SLC16A1 or SLC16A4 or SLC16A5. PMID 12739169. MetaNetX MNXR106014. Closed in the default model.
- acetate [cytosol] + propanoate [extracellular] → acetate [extracellular] + propanoate [cytosol]. MAR06032, encoded by SLC16A8 or SLC16A6 or SLC16A7 or SLC16A3 or SLC16A1 or SLC16A4 or SLC16A5. PMID 12739169. MetaNetX MNXR106013. Closed in the default model.
- (R)-3-hydroxybutanoate [cytosol] + acetate [extracellular] → (R)-3-hydroxybutanoate [extracellular] + acetate [cytosol]. MAR06036, encoded by SLC16A8 or SLC16A6 or SLC16A7 or SLC16A3 or SLC16A1 or SLC16A4 or SLC16A5. PMID 12739169. MetaNetX MNXR106017. Closed in the default model.
- acetate [cytosol] + retinoate [extracellular] → acetate [extracellular] + retinoate [cytosol]. MAR06035, encoded by SLC16A8 or SLC16A6 or SLC16A7 or SLC16A3 or SLC16A1 or SLC16A4 or SLC16A5. PMID 12739169. MetaNetX MNXR106016. Closed in the default model.
- formate [cytosol] + retinoate [extracellular] ⇌ formate [extracellular] + retinoate [cytosol]. MAR06040, encoded by SLC16A8 or SLC16A6 or SLC16A7 or SLC16A3 or SLC16A1 or SLC16A4 or SLC16A5. PMID 12739169. MetaNetX MNXR106021.
- 2-hydroxybutyrate [cytosol] + formate [extracellular] → 2-hydroxybutyrate [extracellular] + formate [cytosol]. MAR06009, encoded by SLC16A8 or SLC16A6 or SLC16A7 or SLC16A3 or SLC16A1 or SLC16A4 or SLC16A5. PMID 12739169. MetaNetX MNXR105990. Closed in the default model.
- formate [cytosol] + pyruvate [extracellular] → formate [extracellular] + pyruvate [cytosol]. MAR06016, encoded by SLC16A8 or SLC16A6 or SLC16A7 or SLC16A3 or SLC16A1 or SLC16A4 or SLC16A5. PMID 12739169. MetaNetX MNXR105997. Closed in the default model.
- formate [extracellular] + L-lactate [cytosol] → formate [cytosol] + L-lactate [extracellular]. MAR06038, encoded by SLC16A8 or SLC16A6 or SLC16A7 or SLC16A3 or SLC16A1 or SLC16A4 or SLC16A5. PMID 12739169. MetaNetX MNXR106019. Closed in the default model.
- formate [cytosol] + propanoate [extracellular] → formate [extracellular] + propanoate [cytosol]. MAR06037, encoded by SLC16A8 or SLC16A6 or SLC16A7 or SLC16A3 or SLC16A1 or SLC16A4 or SLC16A5. PMID 12739169. MetaNetX MNXR106018. Closed in the default model.
- (R)-3-hydroxybutanoate [cytosol] + formate [extracellular] → (R)-3-hydroxybutanoate [extracellular] + formate [cytosol]. MAR06041, encoded by SLC16A8 or SLC16A6 or SLC16A7 or SLC16A3 or SLC16A1 or SLC16A4 or SLC16A5. PMID 12739169. MetaNetX MNXR106022. Closed in the default model.
- chloride [extracellular] + 2 formate [cytosol] → chloride [cytosol] + 2 formate [extracellular]. MAR06529, encoded by SLC26A4. Closed in the default model.
- chloride [cytosol] + K+ [cytosol] → chloride [extracellular] + K+ [extracellular]. MAR05990, encoded by SLC12A7 or SLC12A4 or SLC12A5 or SLC12A6. PMID 12739168, 8663127. MetaNetX MNXR100930.
- 2 chloride [extracellular] + K+ [extracellular] + Na+ [extracellular] → 2 chloride [cytosol] + K+ [cytosol] + Na+ [cytosol]. MAR04956, encoded by SLC12A2 or SLC12A1. PMID 12739168, 8640224. MetaNetX MNXR101968.
- chloride [cytosol] + H+ [cytosol] + HCO3- [extracellular] + Na+ [extracellular] → chloride [extracellular] + H+ [extracellular] + HCO3- [cytosol] + Na+ [cytosol]. Bicarbonate Transport (HCl/ (Hcl/NaHCO3 Exchange), encoded by SLC4A8 or SLC4A10. PMID 14722772. MetaNetX MNXR101904. Closed in the default model.
- chloride [extracellular] + 2 Na+ [extracellular] + taurine [extracellular] → chloride [cytosol] + 2 Na+ [cytosol] + taurine [cytosol]. MAR05454, encoded by SLC6A6. PMID 12719981. Closed in the default model.
- betaine [extracellular] + chloride [extracellular] + Na+ [extracellular] ⇌ betaine [cytosol] + chloride [cytosol] + Na+ [cytosol]. Betaine Transport by Bgt, encoded by SLC6A12.
- betaine [cytosol] → betaine [mitochondria]. MAR08890, no gene assigned. MetaNetX MNXR100317. Closed in the default model.
- chloride [extracellular] + 2 Na+ [extracellular] + L-cysteate [extracellular] ⇌ chloride [cytosol] + L-cysteate [cytosol] + 2 Na+ [cytosol]. Transport of L-Cysteate, Taurine Transport System, no gene assigned. PMID 4716833.
- chloride [cytosol] + 3 Na+ [cytosol] + 2-methylbutyrylglycine [cytosol] → chloride [extracellular] + 3 Na+ [extracellular] + 2-methylbutyrylglycine [extracellular]. 2-Methylbutyrylglycine Transport, Extracellular, encoded by SLC6A5. PMID 16899062, 2345678, 15817498, 12719981. Closed in the default model.
- chloride [extracellular] + glycine [extracellular] + 2 Na+ [extracellular] → chloride [cytosol] + glycine [cytosol] + 2 Na+ [cytosol]. MAR05455, encoded by SLC6A9 or SLC6A14. PMID 12719981. Closed in the default model.
- chloride [cytosol] + 3 Na+ [cytosol] + 3-methylcrotonoylglycine [cytosol] → chloride [extracellular] + 3 Na+ [extracellular] + 3-methylcrotonoylglycine [extracellular]. 3-Methyl-Crotonyl-Glycine Transport, Extracellular, encoded by SLC6A5. PMID 20649585, 12719981. Closed in the default model.
- chloride [extracellular] + glycine [extracellular] + 3 Na+ [extracellular] → chloride [cytosol] + glycine [cytosol] + 3 Na+ [cytosol]. MAR05457, encoded by SLC6A5. Closed in the default model.
- chloride [cytosol] + 3 Na+ [cytosol] + isovalerylglycine [cytosol] ⇌ chloride [extracellular] + 3 Na+ [extracellular] + isovalerylglycine [extracellular]. Isovalerylglycine Transport, Extracellular, encoded by SLC6A5. PMID 20649585, 12719981.
- chloride [extracellular] → chloride [cytosol]. MAR06058, encoded by SLC26A7 or SLC26A9. PMID 12811560. Rhea 29825, 29823; MetaNetX MNXR96797. Closed in the default model.
- chloride [cytosol] → chloride [mitochondria]. CLCFTRtm, no gene assigned. Rhea 29826, 29823. Closed in the default model.
- hydroxide [cytosol] + chloride [mitochondria] → chloride [cytosol] + hydroxide [mitochondria]. Chloride Hydroxide Mitochondrial Transport, no gene assigned. Closed in the default model.
- 2 hydroxide [mitochondria] + thiamin-PP [cytosol] → 2 hydroxide [cytosol] + thiamin-PP [mitochondria]. MAR08747, no gene assigned. MetaNetX MNXR104824. Closed in the default model.
- 2 chloride [extracellular] + hydroxide [cytosol] → 2 chloride [cytosol] + hydroxide [extracellular]. MAR06533, encoded by SLC26A6.
- 5-formyl-THF [cytosol] + hydroxide [extracellular] ⇌ 5-formyl-THF [extracellular] + hydroxide [cytosol]. MAR07682, encoded by SLC19A1. PMID 9602167. MetaNetX MNXR95074.
- 5-formyl-THF [extracellular] + H2O [cytosol] ⇌ 5-formyl-THF [cytosol] + H2O [extracellular]. 5-Formyltetrahydrofolate Transport via Anion Exchange, encoded by SLC19A1. PMID 11375437, 14770311. MetaNetX MNXR95074.
- 5-methyl-THF [cytosol] + hydroxide [extracellular] ⇌ 5-methyl-THF [extracellular] + hydroxide [cytosol]. MAR07683, encoded by SLC19A1. PMID 9602167. MetaNetX MNXR95089.
- 5-methyl-THF [extracellular] + H2O [cytosol] ⇌ 5-methyl-THF [cytosol] + H2O [extracellular]. 5-Methyltetrahydrofolate Transport via Anion Exchange, encoded by SLC19A1. PMID 11375437, 14770311. MetaNetX MNXR95089.
- 5-methyl-THF [cytosol] → 5-methyl-THF [extracellular]. MAR03916, encoded by FOLR1 or FOLR3. MetaNetX MNXR95088. Closed in the default model.
- folate [cytosol] + hydroxide [extracellular] ⇌ folate [extracellular] + hydroxide [cytosol]. MAR07684, encoded by SLC19A1. PMID 9602167. MetaNetX MNXR99613.
- folate [extracellular] → folate [cytosol]. MAR05007, encoded by FOLR1 or FOLR3 or FOLR2. PMID 14739191, 14977409, 14998787, 16109384, 16171773, 16750224. MetaNetX MNXR105408. Closed in the default model.
- folate [cytosol] → folate [mitochondria]. MAR05006, no gene assigned. PMID 14739191, 14977409, 14998787, 16109384, 16171773, 16750224. MetaNetX MNXR105408. Closed in the default model.
- folate [extracellular] + H2O [cytosol] ⇌ folate [cytosol] + H2O [extracellular]. Folate Transport via Anion Antiport (EC 3.1.3.11), encoded by SLC19A1. PMID 11375437, 14770311. MetaNetX MNXR99613.
- ATP [cytosol] + folate [cytosol] + H2O [cytosol] → ADP [cytosol] + folate [extracellular] + H+ [cytosol] + Pi [cytosol]. Folate Transport by ABCa11, encoded by ABCB4 or ABCC2 or ABCC1 or ABCC5 or ABCG2 or ABCC11 or ABCC4. Closed in the default model.
- folate [extracellular] + H+ [extracellular] → folate [cytosol] + H+ [cytosol]. Transport of Folate, encoded by SLC46A1. PMID 19762432. MetaNetX MNXR99612. Closed in the default model.
- AKG [cytosol] + folate [extracellular] + Na+ [extracellular] → AKG [extracellular] + folate [cytosol] + Na+ [cytosol]. Folate Transport by Oat1, encoded by SLC22A6. Closed in the default model.
- (R)-3-hydroxybutanoate [cytosol] + AKG [extracellular] → (R)-3-hydroxybutanoate [extracellular] + AKG [cytosol]. MAR06029, encoded by SLC16A8 or SLC16A6 or SLC16A7 or SLC16A3 or SLC16A1 or SLC16A4 or SLC16A5. PMID 12739169. MetaNetX MNXR106010. Closed in the default model.
- AKG [cytosol] + propanoate [extracellular] → AKG [extracellular] + propanoate [cytosol]. MAR06024, encoded by SLC16A8 or SLC16A6 or SLC16A7 or SLC16A3 or SLC16A1 or SLC16A4 or SLC16A5. PMID 12739169. MetaNetX MNXR106005. Closed in the default model.
- 2-oxoadipate [cytosol] + AKG [extracellular] → AKG [cytosol] + 2-oxoadipate [extracellular]. Transport of 2-Oxoadipate by Alpha-Ketoglutarate Antiport (EC 3.1.1.4), no gene assigned. Closed in the default model.
- AKG [cytosol] + L-lactate [extracellular] → AKG [extracellular] + L-lactate [cytosol]. MAR06026, encoded by SLC16A8 or SLC16A6 or SLC16A7 or SLC16A3 or SLC16A1 or SLC16A4 or SLC16A5. PMID 12739169. MetaNetX MNXR106007. Closed in the default model.
- AKG [extracellular] + homovanillate [cytosol] ⇌ AKG [cytosol] + homovanillate [extracellular]. Transport of Homovanillate by Oat3, encoded by SLC22A8. PMID 11967025, 12679720, 21865262.
- AKG [cytosol] + retinoate [extracellular] → AKG [extracellular] + retinoate [cytosol]. MAR06028, encoded by SLC16A8 or SLC16A6 or SLC16A7 or SLC16A3 or SLC16A1 or SLC16A4 or SLC16A5. PMID 12739169. MetaNetX MNXR106009. Closed in the default model.
- AKG [extracellular] + 3-Hydroxy-Glutarate [cytosol] ⇌ AKG [cytosol] + 3-Hydroxy-Glutarate [extracellular]. Transport of 3-Hydroxy-Glutarate, Extracellular, Antiport, encoded by SLC22A8.
- AKG [cytosol] + dehydroepiandrosterone sulfate [extracellular] → AKG [extracellular] + dehydroepiandrosterone sulfate [cytosol]. MAR09623, encoded by SLC22A7 or SLC22A11. Closed in the default model.
- AKG [extracellular] + 2-Hydroxy-Glutarate [cytosol] → AKG [cytosol] + 2-Hydroxy-Glutarate [extracellular]. Transport of 2-Hydroxy-Glutarate, Extracellular, Antiport, encoded by SLC22A8. Closed in the default model.
- AKG [cytosol] + estrone 3-sulfate [extracellular] → AKG [extracellular] + estrone 3-sulfate [cytosol]. MAR09624, encoded by SLC22A7 or SLC22A11. Closed in the default model.
- AKG [extracellular] + Glutarate [cytosol] → AKG [cytosol] + Glutarate [extracellular]. Transport of Glutarate, Extracellular, Antiport, encoded by SLC22A8. Closed in the default model.
- AKG [cytosol] + L-2-aminoadipate [mitochondria] → AKG [mitochondria] + L-2-aminoadipate [cytosol]. MAR08022, encoded by SLC25A21. MetaNetX MNXR94780. Closed in the default model.
- AKG [cytosol] + malate [mitochondria] ⇌ AKG [mitochondria] + malate [cytosol]. MAR04852, encoded by SLC25A11. PMID 14598172, 17173541, 18406340, 10585886, 4424886, 4441366, 5099217, 8329439. MetaNetX MNXR95659.
- AKG [mitochondria] + citrate [cytosol] + H+ [cytosol] → AKG [cytosol] + citrate [mitochondria] + H+ [mitochondria]. MAR06286, encoded by SLC25A1. PMID 14598172. MetaNetX MNXR106262.
- AKG [cytosol] + succinate [mitochondria] → AKG [mitochondria] + succinate [cytosol]. MAR04851, encoded by SLC25A10. PMID 14598172, 17173541, 18406340, 10585886, 4424886, 4441366, 5099217, 8329439. MetaNetX MNXR105393. Closed in the default model.
- AKG [mitochondria] + H+ [cytosol] + isocitrate [cytosol] → AKG [cytosol] + H+ [mitochondria] + isocitrate [mitochondria]. MAR06289, encoded by SLC25A1. PMID 14598172. MetaNetX MNXR106265.
- AKG [cytosol] + Pi [mitochondria] → AKG [mitochondria] + Pi [cytosol]. MAR06330, encoded by SLC25A10. PMID 14598172, 10585886, 4424886, 4441366, 5099217, 8329439. MetaNetX MNXR106292. Closed in the default model.
- AKG [mitochondria] + cis-aconitate [cytosol] + H+ [cytosol] → AKG [cytosol] + cis-aconitate [mitochondria] + H+ [mitochondria]. MAR06293, encoded by SLC25A1. PMID 14598172. MetaNetX MNXR106269.
- AKG [cytosol] + isocitrate [peroxisome] → AKG [peroxisome] + isocitrate [cytosol]. MAR00713, encoded by HIF1A. PMID 16919238, 14598172, 18406340, 8132483, 16919238, 17173541. MetaNetX MNXR95658.
- citrate [cytosol] + isocitrate [mitochondria] ⇌ citrate [mitochondria] + isocitrate [cytosol]. MAR04972, encoded by SLC25A1. PMID 14598172. MetaNetX MNXR96755.
- citrate [mitochondria] + H+ [mitochondria] + malate [cytosol] → citrate [cytosol] + H+ [cytosol] + malate [mitochondria]. MAR04964, encoded by SLC25A1. PMID 14598172, 18406340, 8132483, 16919238, 17173541. MetaNetX MNXR96753.
- citrate [mitochondria] + PEP [cytosol] ⇌ citrate [cytosol] + PEP [mitochondria]. MAR04971, encoded by SLC25A1. PMID 14598172. MetaNetX MNXR96754.
- cis-aconitate [cytosol] + citrate [mitochondria] ⇌ cis-aconitate [mitochondria] + citrate [cytosol]. MAR06276, encoded by SLC25A1. PMID 14598172. MetaNetX MNXR106253.
- cis-aconitate [cytosol] + isocitrate [mitochondria] ⇌ cis-aconitate [mitochondria] + isocitrate [cytosol]. MAR06277, encoded by SLC25A1. PMID 14598172. MetaNetX MNXR106254.
- cis-aconitate [mitochondria] + PEP [cytosol] ⇌ cis-aconitate [cytosol] + PEP [mitochondria]. MAR06298, encoded by SLC25A1. PMID 14598172. MetaNetX MNXR106274.
- cis-aconitate [cytosol] + H+ [cytosol] + succinate [mitochondria] → cis-aconitate [mitochondria] + H+ [mitochondria] + succinate [cytosol]. MAR06294, encoded by SLC25A1. PMID 14598172. MetaNetX MNXR106270.
- AKG [cytosol] + cis-aconitate [mitochondria] ⇌ AKG [mitochondria] + cis-aconitate [cytosol]. Mitochondrial Carrier (Mc) Tcdb:2.A.29.7.2, encoded by SLC25A1. PMID 14598172, 16919238, 17173541, 18406340, 8132483. MetaNetX MNXR106258.
- AKG [cytosol] + isocitrate [mitochondria] ⇌ AKG [mitochondria] + isocitrate [cytosol]. Mitochondrial Carrier (Mc) Tcdb:2.A.29.7.2, encoded by SLC25A1. PMID 14598172, 16919238, 17173541, 18406340, 8132483. MetaNetX MNXR95658.
- AKG [cytosol] + citrate [mitochondria] ⇌ AKG [mitochondria] + citrate [cytosol]. Mitochondrial Carrier (Mc) Tcdb:2.A.29.7.2, encoded by SLC25A1. PMID 14598172, 16919238, 17173541, 18406340, 8132483. MetaNetX MNXR95654.
- citrate [cytosol] + H+ [cytosol] + succinate [mitochondria] → citrate [mitochondria] + H+ [mitochondria] + succinate [cytosol]. MAR06287, encoded by SLC25A1. PMID 14598172. MetaNetX MNXR106263.
- citrate [mitochondria] → citrate [cytosol]. MAR04957, no gene assigned. Closed in the default model.
- citrate [cytosol] + H+ [cytosol] + oxalate [mitochondria] → citrate [mitochondria] + H+ [mitochondria] + oxalate [cytosol]. MAR06288, encoded by SLC25A1. PMID 14598172. MetaNetX MNXR106264.
- citrate [cytosol] + malate [mitochondria] ⇌ citrate [mitochondria] + malate [cytosol]. Citrate Transport, Mitochondrial (EC 4.2.1.56), encoded by SLC25A1. PMID 14598172. MetaNetX MNXR96753.
- citrate [cytosol] + succinate [mitochondria] ⇌ citrate [mitochondria] + succinate [cytosol]. Mitochondrial Carrier (Mc) Tcdb:2.A.29.7.2, encoded by SLC25A1. PMID 14598172, 16919238, 17173541, 18406340, 8132483. Rhea 28838, 28835; MetaNetX MNXR96752.
- citrate [mitochondria] + oxalate [cytosol] ⇌ citrate [cytosol] + oxalate [mitochondria]. Mitochondrial Carrier (Mc) Tcdb:2.A.29.7.2, encoded by SLC25A1. PMID 14598172, 16919238, 17173541, 18406340, 8132483. MetaNetX MNXR106255.
- H+ [cytosol] + isocitrate [cytosol] + oxalate [mitochondria] → H+ [mitochondria] + isocitrate [mitochondria] + oxalate [cytosol]. MAR06292, encoded by SLC25A1. PMID 14598172. MetaNetX MNXR106268.
- isocitrate [mitochondria] + PEP [cytosol] ⇌ isocitrate [cytosol] + PEP [mitochondria]. MAR06297, encoded by SLC25A1. PMID 14598172. MetaNetX MNXR106273.
- H+ [cytosol] + isocitrate [cytosol] + succinate [mitochondria] → H+ [mitochondria] + isocitrate [mitochondria] + succinate [cytosol]. MAR06290, encoded by SLC25A1. PMID 14598172. MetaNetX MNXR106266.
- isocitrate [mitochondria] + malate [cytosol] ⇌ isocitrate [cytosol] + malate [mitochondria]. Mitochondrial Carrier (Mc) Tcdb:2.A.29.7.2, encoded by SLC25A1. PMID 14598172, 16919238, 17173541, 18406340, 8132483. MetaNetX MNXR101344.
- H+ [cytosol] + isocitrate [cytosol] + malate [mitochondria] → H+ [mitochondria] + isocitrate [mitochondria] + malate [cytosol]. MAR06291, encoded by SLC25A1. PMID 14598172. MetaNetX MNXR106267.
- isocitrate [mitochondria] + succinate [cytosol] ⇌ isocitrate [cytosol] + succinate [mitochondria]. Mitochondrial Carrier (Mc) Tcdb:2.A.29.7.2, encoded by SLC25A1. PMID 14598172, 16919238, 17173541, 18406340, 8132483. MetaNetX MNXR106256.
- isocitrate [cytosol] ⇌ isocitrate [peroxisome]. MAR06986, no gene assigned.
- isocitrate [mitochondria] + oxalate [cytosol] ⇌ isocitrate [cytosol] + oxalate [mitochondria]. Mitochondrial Carrier (Mc) Tcdb:2.A.29.7.2, encoded by SLC25A1. PMID 14598172, 16919238, 17173541, 18406340, 8132483. MetaNetX MNXR106257.
- isocitrate [extracellular] ⇌ isocitrate [cytosol]. Transport of Isocitrate, no gene assigned.
- cis-aconitate [cytosol] + H+ [cytosol] + oxalate [mitochondria] → cis-aconitate [mitochondria] + H+ [mitochondria] + oxalate [cytosol]. MAR06296, encoded by SLC25A1. PMID 14598172. MetaNetX MNXR106272.
- cis-aconitate [mitochondria] + succinate [cytosol] ⇌ cis-aconitate [cytosol] + succinate [mitochondria]. Mitochondrial Carrier (Mc) Tcdb:2.A.29.7.2, encoded by SLC25A1. PMID 14598172, 16919238, 17173541, 18406340, 8132483. MetaNetX MNXR106259.
- cis-aconitate [cytosol] + H+ [cytosol] + malate [mitochondria] → cis-aconitate [mitochondria] + H+ [mitochondria] + malate [cytosol]. MAR06295, encoded by SLC25A1. PMID 14598172. MetaNetX MNXR106271.
- cis-aconitate [mitochondria] + malate [cytosol] ⇌ cis-aconitate [cytosol] + malate [mitochondria]. Mitochondrial Carrier (Mc) Tcdb:2.A.29.7.2, encoded by SLC25A1. PMID 14598172, 16919238, 17173541, 18406340, 8132483. MetaNetX MNXR106260.

Subsystem: Transport reactions